L_acidophilus_NCFM (cumbof/muODE): NAD de novo biosynthesis I (from aspartate)
Organism: an organism or community that the file does not name
3 reactions and 2 genes.

- ATP + Nicotinamide ribonucleotide <=> PPi + NAD in the cytosol. ATP:nicotinamide-nucleotide adenylyltransferase (EC 2.7.7.18), encoded by NC_006814_3_1448.
- ATP + Nicotinate ribonucleotide <=> PPi + Deamido-NAD in the cytosol. ATP:nicotinamide-nucleotide adenylyltransferase (EC 2.7.7.18), encoded by NC_006814_3_1448.
- ATP + NH3 + Deamido-NAD => PPi + 2 H+ + NAD + AMP in the cytosol. deamido-NAD+:ammonia ligase (AMP-forming) (EC 6.3.1.5), encoded by NC_006814_3_496.